Recon1_RPMI1640_FVA (opencobra/cobratoolbox): Transport, Lysosomal
Organism: Homo sapiens
25 reactions and 23 genes.

1. 5-glutamyl-10FTHF transport, lysosomal (10FTHF5GLUtl)
   10-formyltetrahydrofolate-[Glu](5) [cytosol] => 10-formyltetrahydrofolate-[Glu](5) [lysosome]

2. 6-glutamyl-10FTHF transport, lysosomal (10FTHF6GLUtl)
   10-formyltetrahydrofolate-[Glu](6) [cytosol] => 10-formyltetrahydrofolate-[Glu](6) [lysosome]

3. 7-glutamyl-10FTHF transport, lysosomal (10FTHF7GLUtl)
   10-formyltetrahydrofolate-[Glu](7) [cytosol] => 10-formyltetrahydrofolate-[Glu](7) [lysosome]

4. 10-Formyltetrahydrofolate lysosomal transport via diffusion (10FTHFtl)
   10-Formyltetrahydrofolate [lysosome] => 10-Formyltetrahydrofolate [cytosol]

5. 5-glutamyl-DHF transport, lysosomal (5DHFtl)
   Pentaglutamyl folate (DHF) [cytosol] => Pentaglutamyl folate (DHF) [lysosome]

6. 5-glutamyl-THF transport, lysosomal (5THFtl)
   Pentaglutamyl folate (THF) [cytosol] => Pentaglutamyl folate (THF) [lysosome]

7. 6-glutamyl-DHF transport, lysosomal (6DHFtl)
   Haxglutamyl folate (DHF) [cytosol] => Haxglutamyl folate (DHF) [lysosome]

8. 6-glutamyl-THF transport, lysosomal (6THFtl)
   Hexaglutamyl folate (THF) [cytosol] => Hexaglutamyl folate (THF) [lysosome]

9. 7-glutamyl-DHF transport, lysosomal (7DHFtl)
   Heptaglutamyl folate (DHF) [cytosol] => Heptaglutamyl folate (DHF) [lysosome]

10. 7-glutamyl-THF transport, lysosomal (7THFtl)
   Heptaglutamyl folate (THF) [cytosol] => Heptaglutamyl folate (THF) [lysosome]

11. N-acetyl-glucosamine lysosomal efflux (ACGAMtly)
   N-Acetyl-D-glucosamine [lysosome] => N-Acetyl-D-glucosamine [cytosol]

12. V-type ATPase, H+ transporting, lysosomal (ATPasel), EC 3.6.3.14
   ATP C10H12N5O13P3 [cytosol] + H2O [cytosol] + 3 H+ [cytosol] => ADP C10H12N5O10P2 [cytosol] + 4 H+ [lysosome] + Phosphate [cytosol]
   Genes: (ATP6V0A4 and ATP6V0B and ATP6V0C and ATP6V0E1 and ATP6V0D2 or ATP6V0A4 and ATP6V0B and ATP6V0C and ATP6V0E1 and ATP6V0D1 or ATP6V0B and ATP6V0C and ATP6V0E1 and ATP6V0A1 and ATP6V0D2 or ATP6V0B and ATP6V0C and ATP6V0E1 and ATP6V0A1 and ATP6V0D1 or ATP6V0B and ATP6V0C and ATP6V0E1 and ATP6V0A4 and ATP6V0D2 or ATP6V0B and ATP6V0C and ATP6V0E1 and TCIRG1 and ATP6V0D1 or ATP6V0B and ATP6V0C and ATP6V0E1 and ATP6V0D2 and ATP6V0A4 or ATP6V0B and ATP6V0C and ATP6V0E1 and ATP6V0D1 and ATP6V0A2 or ATP6V0B and ATP6V0C and ATP6V0E1 and TCIRG1 and ATP6V0D2 or ATP6V0B and ATP6V0C and ATP6V0E1 and ATP6V0A4 and ATP6V0D1 or ATP6V0B and ATP6V0C and ATP6V0E1 and ATP6V0D2 and ATP6V0A2 or ATP6V0B and ATP6V0C and ATP6V0E1 and ATP6V0D1 and ATP6V0A4 or ATP6V0B and ATP6V0C and ATP6V0E1 and TCIRG1 and ATP6V0D2 or ATP6V0B and ATP6V0C and ATP6V0E1 and TCIRG1 and ATP6V0D1) and (ATP6V1D and ATP6V1F and ATP6V1C2 and ATP6V1G1 and ATP6V1E1 and ATP6V1A and ATP6V1H and ATP6V1B2 or ATP6V1D and ATP6V1F and ATP6V1G3 and ATP6V1C2 and ATP6V1B1 and ATP6V1E2 and ATP6V1H and ATP6V1A or ATP6V1D and ATP6V1H and ATP6V1F and ATP6V1G2 and ATP6V1E2 and ATP6V1A and ATP6V1B2 and ATP6V1C1 or ATP6V1D and ATP6V1F and ATP6V1C2 and ATP6V1G2 and ATP6V1E2 and ATP6V1A and ATP6V1H and ATP6V1B2 or ATP6V1D and ATP6V1F and ATP6V1G2 and ATP6V1H and ATP6V1E1 and ATP6V1C1 and ATP6V1A and ATP6V1B2 or ATP6V1D and ATP6V1H and ATP6V1F and ATP6V1G2 and ATP6V1E1 and ATP6V1A and ATP6V1B2 and ATP6V1C1 or ATP6V1D and ATP6V1H and ATP6V1F and ATP6V1G3 and ATP6V1B1 and ATP6V1E1 and ATP6V1A and ATP6V1C1 or ATP6V1D and ATP6V1F and ATP6V1C2 and ATP6V1E2 and ATP6V1G3 and ATP6V1H and ATP6V1A and ATP6V1B2 or ATP6V1D and ATP6V1F and ATP6V1G3 and ATP6V1B1 and ATP6V1E1 and ATP6V1A and ATP6V1H and ATP6V1C1 or ATP6V1D and ATP6V1F and ATP6V1C2 and ATP6V1G2 and ATP6V1B1 and ATP6V1H and ATP6V1E1 and ATP6V1A or ATP6V1D and ATP6V1F and ATP6V1G2 and ATP6V1E2 and ATP6V1C1 and ATP6V1A and ATP6V1H and ATP6V1B2 or ATP6V1D and ATP6V1H and ATP6V1F and ATP6V1E2 and ATP6V1G1 and ATP6V1A and ATP6V1B2 and ATP6V1C1 or ATP6V1D and ATP6V1H and ATP6V1F and ATP6V1G2 and ATP6V1C2 and ATP6V1B1 and ATP6V1E2 and ATP6V1A or ATP6V1D and ATP6V1F and ATP6V1G2 and ATP6V1B1 and ATP6V1E1 and ATP6V1C1 and ATP6V1A and ATP6V1H or ATP6V1D and ATP6V1F and ATP6V1E2 and ATP6V1G3 and ATP6V1H and ATP6V1A and ATP6V1B2 and ATP6V1C1 or ATP6V1D and ATP6V1H and ATP6V1F and ATP6V1G2 and ATP6V1E2 and ATP6V1C1 and ATP6V1A and ATP6V1B2 or ATP6V1D and ATP6V1F and ATP6V1B1 and ATP6V1G3 and ATP6V1H and ATP6V1E1 and ATP6V1A and ATP6V1C1 or ATP6V1D and ATP6V1H and ATP6V1F and ATP6V1G2 and ATP6V1B1 and ATP6V1E1 and ATP6V1C1 and ATP6V1A or ATP6V1D and ATP6V1F and ATP6V1G3 and ATP6V1E1 and ATP6V1A and ATP6V1H and ATP6V1B2 and ATP6V1C1 or ATP6V1D and ATP6V1H and ATP6V1F and ATP6V1G2 and ATP6V1B1 and ATP6V1E2 and ATP6V1C1 and ATP6V1A or ATP6V1D and ATP6V1F and ATP6V1G2 and ATP6V1E2 and ATP6V1H and ATP6V1A and ATP6V1B2 and ATP6V1C1 or ATP6V1D and ATP6V1H and ATP6V1F and ATP6V1B1 and ATP6V1E2 and ATP6V1G1 and ATP6V1A and ATP6V1C1 or ATP6V1D and ATP6V1H and ATP6V1F and ATP6V1G2 and ATP6V1B1 and ATP6V1E2 and ATP6V1C1 and ATP6V1A or ATP6V1D and ATP6V1F and ATP6V1G3 and ATP6V1C2 and ATP6V1B1 and ATP6V1E2 and ATP6V1A and ATP6V1H or ATP6V1D and ATP6V1F and ATP6V1C2 and ATP6V1B1 and ATP6V1E2 and ATP6V1G3 and ATP6V1H and ATP6V1A or ATP6V1D and ATP6V1F and ATP6V1G2 and ATP6V1B1 and ATP6V1H and ATP6V1E1 and ATP6V1A and ATP6V1C1 or ATP6V1D and ATP6V1H and ATP6V1F and ATP6V1G3 and ATP6V1E1 and ATP6V1C1 and ATP6V1A and ATP6V1B2 or ATP6V1D and ATP6V1H and ATP6V1F and ATP6V1G3 and ATP6V1E2 and ATP6V1A and ATP6V1B2 and ATP6V1C1 or ATP6V1D and ATP6V1F and ATP6V1G3 and ATP6V1E1 and ATP6V1A and ATP6V1H and ATP6V1B2 and ATP6V1C1 or ATP6V1D and ATP6V1H and ATP6V1F and ATP6V1B1 and ATP6V1E2 and ATP6V1G3 and ATP6V1C1 and ATP6V1A or ATP6V1D and ATP6V1F and ATP6V1E2 and ATP6V1G3 and ATP6V1H and ATP6V1C1 and ATP6V1A and ATP6V1B2 or ATP6V1D and ATP6V1F and ATP6V1C2 and ATP6V1G2 and ATP6V1B1 and ATP6V1E2 and ATP6V1H and ATP6V1A or ATP6V1D and ATP6V1H and ATP6V1F and ATP6V1G3 and ATP6V1C2 and ATP6V1E1 and ATP6V1A and ATP6V1B2 or ATP6V1D and ATP6V1H and ATP6V1F and ATP6V1C2 and ATP6V1E2 and ATP6V1G1 and ATP6V1A and ATP6V1B2 or ATP6V1D and ATP6V1F and ATP6V1G2 and ATP6V1E2 and ATP6V1C1 and ATP6V1A and ATP6V1H and ATP6V1B2 or ATP6V1D and ATP6V1F and ATP6V1G3 and ATP6V1B1 and ATP6V1E2 and ATP6V1H and ATP6V1C1 and ATP6V1A or ATP6V1D and ATP6V1H and ATP6V1F and ATP6V1G2 and ATP6V1B1 and ATP6V1E1 and ATP6V1A and ATP6V1C1 or ATP6V1D and ATP6V1F and ATP6V1G3 and ATP6V1C2 and ATP6V1H and ATP6V1E1 and ATP6V1A and ATP6V1B2 or ATP6V1D and ATP6V1H and ATP6V1F and ATP6V1G3 and ATP6V1E1 and ATP6V1C1 and ATP6V1A and ATP6V1B2 or ATP6V1D and ATP6V1H and ATP6V1F and ATP6V1G2 and ATP6V1E2 and ATP6V1C1 and ATP6V1A and ATP6V1B2 or ATP6V1D and ATP6V1F and ATP6V1G2 and ATP6V1H and ATP6V1E1 and ATP6V1A and ATP6V1B2 and ATP6V1C1 or ATP6V1D and ATP6V1F and ATP6V1G2 and ATP6V1E1 and ATP6V1C1 and ATP6V1A and ATP6V1H and ATP6V1B2 or ATP6V1D and ATP6V1F and ATP6V1G2 and ATP6V1E2 and ATP6V1H and ATP6V1A and ATP6V1B2 and ATP6V1C1 or ATP6V1D and ATP6V1F and ATP6V1G3 and ATP6V1E1 and ATP6V1C1 and ATP6V1A and ATP6V1H and ATP6V1B2 or ATP6V1D and ATP6V1F and ATP6V1G3 and ATP6V1E2 and ATP6V1H and ATP6V1C1 and ATP6V1A and ATP6V1B2 or ATP6V1D and ATP6V1F and ATP6V1G1 and ATP6V1E1 and ATP6V1C1 and ATP6V1A and ATP6V1H and ATP6V1B2 or ATP6V1D and ATP6V1F and ATP6V1G2 and ATP6V1B1 and ATP6V1H and ATP6V1E1 and ATP6V1C1 and ATP6V1A or ATP6V1D and ATP6V1F and ATP6V1C2 and ATP6V1G3 and ATP6V1E1 and ATP6V1A and ATP6V1H and ATP6V1B2 or ATP6V1D and ATP6V1H and ATP6V1F and ATP6V1C2 and ATP6V1G1 and ATP6V1E1 and ATP6V1A and ATP6V1B2 or ATP6V1D and ATP6V1F and ATP6V1G3 and ATP6V1B1 and ATP6V1E2 and ATP6V1H and ATP6V1A and ATP6V1C1 or ATP6V1D and ATP6V1F and ATP6V1G3 and ATP6V1B1 and ATP6V1H and ATP6V1E1 and ATP6V1A and ATP6V1C1 or ATP6V1D and ATP6V1F and ATP6V1G3 and ATP6V1H and ATP6V1E1 and ATP6V1A and ATP6V1B2 and ATP6V1C1 or ATP6V1D and ATP6V1F and ATP6V1E2 and ATP6V1G1 and ATP6V1A and ATP6V1H and ATP6V1B2 and ATP6V1C1 or ATP6V1D and ATP6V1F and ATP6V1G2 and ATP6V1B1 and ATP6V1E2 and ATP6V1H and ATP6V1C1 and ATP6V1A or ATP6V1D and ATP6V1F and ATP6V1G3 and ATP6V1B1 and ATP6V1H and ATP6V1E1 and ATP6V1C1 and ATP6V1A or ATP6V1D and ATP6V1H and ATP6V1F and ATP6V1C2 and ATP6V1G2 and ATP6V1E1 and ATP6V1A and ATP6V1B2 or ATP6V1D and ATP6V1F and ATP6V1G2 and ATP6V1B1 and ATP6V1H and ATP6V1E1 and ATP6V1A and ATP6V1C1 or ATP6V1D and ATP6V1F and ATP6V1C2 and ATP6V1E2 and ATP6V1G1 and ATP6V1A and ATP6V1H and ATP6V1B2 or ATP6V1D and ATP6V1H and ATP6V1F and ATP6V1G1 and ATP6V1E1 and ATP6V1C1 and ATP6V1A and ATP6V1B2 or ATP6V1D and ATP6V1H and ATP6V1F and ATP6V1B1 and ATP6V1G3 and ATP6V1E1 and ATP6V1C1 and ATP6V1A or ATP6V1D and ATP6V1H and ATP6V1F and ATP6V1B1 and ATP6V1E2 and ATP6V1G1 and ATP6V1C1 and ATP6V1A or ATP6V1D and ATP6V1F and ATP6V1C2 and ATP6V1B1 and ATP6V1G3 and ATP6V1E1 and ATP6V1A and ATP6V1H or ATP6V1D and ATP6V1H and ATP6V1F and ATP6V1G2 and ATP6V1B1 and ATP6V1E2 and ATP6V1A and ATP6V1C1 or ATP6V1D and ATP6V1H and ATP6V1F and ATP6V1C2 and ATP6V1B1 and ATP6V1E2 and ATP6V1G1 and ATP6V1A or ATP6V1D and ATP6V1F and ATP6V1C2 and ATP6V1G3 and ATP6V1H and ATP6V1E1 and ATP6V1A and ATP6V1B2 or ATP6V1D and ATP6V1F and ATP6V1C2 and ATP6V1E2 and ATP6V1G3 and ATP6V1A and ATP6V1H and ATP6V1B2 or ATP6V1D and ATP6V1F and ATP6V1G2 and ATP6V1H and ATP6V1E1 and ATP6V1A and ATP6V1B2 and ATP6V1C1 or ATP6V1D and ATP6V1F and ATP6V1G2 and ATP6V1C2 and ATP6V1H and ATP6V1E1 and ATP6V1A and ATP6V1B2 or ATP6V1D and ATP6V1F and ATP6V1G3 and ATP6V1C2 and ATP6V1E2 and ATP6V1A and ATP6V1H and ATP6V1B2 or ATP6V1D and ATP6V1F and ATP6V1G3 and ATP6V1E1 and ATP6V1C1 and ATP6V1A and ATP6V1H and ATP6V1B2 or ATP6V1D and ATP6V1H and ATP6V1F and ATP6V1G3 and ATP6V1B1 and ATP6V1E2 and ATP6V1C1 and ATP6V1A or ATP6V1D and ATP6V1F and ATP6V1C2 and ATP6V1B1 and ATP6V1E2 and ATP6V1G1 and ATP6V1H and ATP6V1A or ATP6V1D and ATP6V1H and ATP6V1F and ATP6V1E2 and ATP6V1G3 and ATP6V1A and ATP6V1B2 and ATP6V1C1 or ATP6V1D and ATP6V1H and ATP6V1F and ATP6V1C2 and ATP6V1E2 and ATP6V1G3 and ATP6V1A and ATP6V1B2 or ATP6V1D and ATP6V1F and ATP6V1B1 and ATP6V1G1 and ATP6V1H and ATP6V1E1 and ATP6V1C1 and ATP6V1A or ATP6V1D and ATP6V1H and ATP6V1F and ATP6V1B1 and ATP6V1G1 and ATP6V1E1 and ATP6V1C1 and ATP6V1A or ATP6V1D and ATP6V1F and ATP6V1G2 and ATP6V1B1 and ATP6V1E2 and ATP6V1A and ATP6V1H and ATP6V1C1 or ATP6V1D and ATP6V1F and ATP6V1G3 and ATP6V1C2 and ATP6V1B1 and ATP6V1H and ATP6V1E1 and ATP6V1A or ATP6V1D and ATP6V1F and ATP6V1B1 and ATP6V1G1 and ATP6V1H and ATP6V1E1 and ATP6V1A and ATP6V1C1 or ATP6V1D and ATP6V1F and ATP6V1G1 and ATP6V1H and ATP6V1E1 and ATP6V1A and ATP6V1B2 and ATP6V1C1 or ATP6V1D and ATP6V1F and ATP6V1C2 and ATP6V1B1 and ATP6V1G1 and ATP6V1E1 and ATP6V1A and ATP6V1H or ATP6V1D and ATP6V1H and ATP6V1F and ATP6V1G2 and ATP6V1C2 and ATP6V1E2 and ATP6V1A and ATP6V1B2 or ATP6V1D and ATP6V1F and ATP6V1C2 and ATP6V1G2 and ATP6V1B1 and ATP6V1E1 and ATP6V1A and ATP6V1H or ATP6V1D and ATP6V1F and ATP6V1B1 and ATP6V1E2 and ATP6V1G3 and ATP6V1H and ATP6V1A and ATP6V1C1 or ATP6V1D and ATP6V1F and ATP6V1B1 and ATP6V1G3 and ATP6V1E1 and ATP6V1C1 and ATP6V1A and ATP6V1H or ATP6V1D and ATP6V1H and ATP6V1F and ATP6V1G3 and ATP6V1C2 and ATP6V1B1 and ATP6V1E2 and ATP6V1A or ATP6V1D and ATP6V1H and ATP6V1F and ATP6V1B1 and ATP6V1G3 and ATP6V1E1 and ATP6V1A and ATP6V1C1 or ATP6V1D and ATP6V1H and ATP6V1F and ATP6V1G3 and ATP6V1E2 and ATP6V1C1 and ATP6V1A and ATP6V1B2 or ATP6V1D and ATP6V1F and ATP6V1B1 and ATP6V1G1 and ATP6V1E1 and ATP6V1A and ATP6V1H and ATP6V1C1 or ATP6V1D and ATP6V1F and ATP6V1G2 and ATP6V1C2 and ATP6V1B1 and ATP6V1E2 and ATP6V1H and ATP6V1A or ATP6V1D and ATP6V1F and ATP6V1G3 and ATP6V1H and ATP6V1E1 and ATP6V1C1 and ATP6V1A and ATP6V1B2 or ATP6V1D and ATP6V1F and ATP6V1C2 and ATP6V1G2 and ATP6V1E2 and ATP6V1H and ATP6V1A and ATP6V1B2 or ATP6V1D and ATP6V1F and ATP6V1G2 and ATP6V1B1 and ATP6V1E2 and ATP6V1H and ATP6V1A and ATP6V1C1 or ATP6V1D and ATP6V1H and ATP6V1F and ATP6V1G1 and ATP6V1E1 and ATP6V1A and ATP6V1B2 and ATP6V1C1 or ATP6V1D and ATP6V1F and ATP6V1G2 and ATP6V1B1 and ATP6V1E2 and ATP6V1A and ATP6V1H and ATP6V1C1 or ATP6V1D and ATP6V1F and ATP6V1G2 and ATP6V1B1 and ATP6V1H and ATP6V1E1 and ATP6V1C1 and ATP6V1A or ATP6V1D and ATP6V1H and ATP6V1F and ATP6V1G2 and ATP6V1E1 and ATP6V1C1 and ATP6V1A and ATP6V1B2 or ATP6V1D and ATP6V1F and ATP6V1G2 and ATP6V1H and ATP6V1E1 and ATP6V1C1 and ATP6V1A and ATP6V1B2 or ATP6V1D and ATP6V1F and ATP6V1G3 and ATP6V1E2 and ATP6V1C1 and ATP6V1A and ATP6V1H and ATP6V1B2 or ATP6V1D and ATP6V1H and ATP6V1F and ATP6V1G3 and ATP6V1E1 and ATP6V1A and ATP6V1B2 and ATP6V1C1 or ATP6V1D and ATP6V1F and ATP6V1G2 and ATP6V1C2 and ATP6V1E2 and ATP6V1A and ATP6V1H and ATP6V1B2 or ATP6V1D and ATP6V1F and ATP6V1G3 and ATP6V1E2 and ATP6V1H and ATP6V1A and ATP6V1B2 and ATP6V1C1 or ATP6V1D and ATP6V1F and ATP6V1G2 and ATP6V1E1 and ATP6V1A and ATP6V1H and ATP6V1B2 and ATP6V1C1 or ATP6V1D and ATP6V1F and ATP6V1G2 and ATP6V1B1 and ATP6V1E1 and ATP6V1A and ATP6V1H and ATP6V1C1 or ATP6V1D and ATP6V1F and ATP6V1C2 and ATP6V1E2 and ATP6V1G1 and ATP6V1H and ATP6V1A and ATP6V1B2 or ATP6V1D and ATP6V1F and ATP6V1G3 and ATP6V1B1 and ATP6V1E2 and ATP6V1C1 and ATP6V1A and ATP6V1H or ATP6V1D and ATP6V1H and ATP6V1F and ATP6V1G2 and ATP6V1B1 and ATP6V1E2 and ATP6V1A and ATP6V1C1 or ATP6V1D and ATP6V1F and ATP6V1G3 and ATP6V1E2 and ATP6V1A and ATP6V1H and ATP6V1B2 and ATP6V1C1 or ATP6V1D and ATP6V1F and ATP6V1G3 and ATP6V1B1 and ATP6V1E1 and ATP6V1C1 and ATP6V1A and ATP6V1H or ATP6V1D and ATP6V1H and ATP6V1F and ATP6V1G3 and ATP6V1C2 and ATP6V1B1 and ATP6V1E1 and ATP6V1A or ATP6V1D and ATP6V1F and ATP6V1G3 and ATP6V1H and ATP6V1E1 and ATP6V1A and ATP6V1B2 and ATP6V1C1 or ATP6V1D and ATP6V1H and ATP6V1F and ATP6V1G2 and ATP6V1E2 and ATP6V1A and ATP6V1B2 and ATP6V1C1 or ATP6V1D and ATP6V1F and ATP6V1B1 and ATP6V1E2 and ATP6V1G1 and ATP6V1H and ATP6V1A and ATP6V1C1 or ATP6V1D and ATP6V1F and ATP6V1G3 and ATP6V1H and ATP6V1E1 and ATP6V1C1 and ATP6V1A and ATP6V1B2 or ATP6V1D and ATP6V1F and ATP6V1C2 and ATP6V1G2 and ATP6V1E1 and ATP6V1A and ATP6V1H and ATP6V1B2 or ATP6V1D and ATP6V1F and ATP6V1G2 and ATP6V1B1 and ATP6V1E2 and ATP6V1C1 and ATP6V1A and ATP6V1H or ATP6V1D and ATP6V1H and ATP6V1F and ATP6V1G3 and ATP6V1C2 and ATP6V1E2 and ATP6V1A and ATP6V1B2 or ATP6V1D and ATP6V1F and ATP6V1C2 and ATP6V1B1 and ATP6V1G3 and ATP6V1H and ATP6V1E1 and ATP6V1A or ATP6V1D and ATP6V1H and ATP6V1F and ATP6V1C2 and ATP6V1B1 and ATP6V1G1 and ATP6V1E1 and ATP6V1A or ATP6V1D and ATP6V1F and ATP6V1E2 and ATP6V1G3 and ATP6V1C1 and ATP6V1A and ATP6V1H and ATP6V1B2 or ATP6V1D and ATP6V1F and ATP6V1G1 and ATP6V1E1 and ATP6V1A and ATP6V1H and ATP6V1B2 and ATP6V1C1 or ATP6V1D and ATP6V1H and ATP6V1F and ATP6V1G2 and ATP6V1B1 and ATP6V1E1 and ATP6V1A and ATP6V1C1 or ATP6V1D and ATP6V1F and ATP6V1G2 and ATP6V1C2 and ATP6V1B1 and ATP6V1H and ATP6V1E1 and ATP6V1A or ATP6V1D and ATP6V1F and ATP6V1E2 and ATP6V1G1 and ATP6V1C1 and ATP6V1A and ATP6V1H and ATP6V1B2 or ATP6V1D and ATP6V1F and ATP6V1B1 and ATP6V1E2 and ATP6V1G1 and ATP6V1A and ATP6V1H and ATP6V1C1 or ATP6V1D and ATP6V1F and ATP6V1G2 and ATP6V1E2 and ATP6V1H and ATP6V1C1 and ATP6V1A and ATP6V1B2 or ATP6V1D and ATP6V1H and ATP6V1F and ATP6V1C2 and ATP6V1G2 and ATP6V1B1 and ATP6V1E1 and ATP6V1A or ATP6V1D and ATP6V1H and ATP6V1F and ATP6V1E2 and ATP6V1G3 and ATP6V1C1 and ATP6V1A and ATP6V1B2 or ATP6V1D and ATP6V1F and ATP6V1B1 and ATP6V1G3 and ATP6V1E1 and ATP6V1A and ATP6V1H and ATP6V1C1 or ATP6V1D and ATP6V1H and ATP6V1F and ATP6V1E2 and ATP6V1G1 and ATP6V1C1 and ATP6V1A and ATP6V1B2 or ATP6V1D and ATP6V1F and ATP6V1G2 and ATP6V1E1 and ATP6V1C1 and ATP6V1A and ATP6V1H and ATP6V1B2 or ATP6V1D and ATP6V1F and ATP6V1G1 and ATP6V1H and ATP6V1E1 and ATP6V1C1 and ATP6V1A and ATP6V1B2 or ATP6V1D and ATP6V1H and ATP6V1F and ATP6V1G2 and ATP6V1B1 and ATP6V1E1 and ATP6V1C1 and ATP6V1A or ATP6V1D and ATP6V1F and ATP6V1G3 and ATP6V1B1 and ATP6V1E2 and ATP6V1A and ATP6V1H and ATP6V1C1 or ATP6V1D and ATP6V1F and ATP6V1G3 and ATP6V1C2 and ATP6V1E1 and ATP6V1A and ATP6V1H and ATP6V1B2 or ATP6V1D and ATP6V1F and ATP6V1G2 and ATP6V1E2 and ATP6V1A and ATP6V1H and ATP6V1B2 and ATP6V1C1 or ATP6V1D and ATP6V1F and ATP6V1G2 and ATP6V1C2 and ATP6V1E2 and ATP6V1H and ATP6V1A and ATP6V1B2 or ATP6V1D and ATP6V1F and ATP6V1B1 and ATP6V1E2 and ATP6V1G1 and ATP6V1H and ATP6V1C1 and ATP6V1A or ATP6V1D and ATP6V1H and ATP6V1F and ATP6V1C2 and ATP6V1G3 and ATP6V1E1 and ATP6V1A and ATP6V1B2 or ATP6V1D and ATP6V1H and ATP6V1F and ATP6V1C2 and ATP6V1G2 and ATP6V1B1 and ATP6V1E2 and ATP6V1A or ATP6V1D and ATP6V1F and ATP6V1G2 and ATP6V1E1 and ATP6V1A and ATP6V1H and ATP6V1B2 and ATP6V1C1 or ATP6V1D and ATP6V1F and ATP6V1G2 and ATP6V1C2 and ATP6V1B1 and ATP6V1E2 and ATP6V1A and ATP6V1H or ATP6V1D and ATP6V1F and ATP6V1C2 and ATP6V1G1 and ATP6V1H and ATP6V1E1 and ATP6V1A and ATP6V1B2 or ATP6V1D and ATP6V1F and ATP6V1C2 and ATP6V1G2 and ATP6V1B1 and ATP6V1E2 and ATP6V1A and ATP6V1H or ATP6V1D and ATP6V1H and ATP6V1F and ATP6V1C2 and ATP6V1G2 and ATP6V1E2 and ATP6V1A and ATP6V1B2 or ATP6V1D and ATP6V1F and ATP6V1B1 and ATP6V1E2 and ATP6V1G3 and ATP6V1H and ATP6V1C1 and ATP6V1A or ATP6V1D and ATP6V1F and ATP6V1C2 and ATP6V1G2 and ATP6V1H and ATP6V1E1 and ATP6V1A and ATP6V1B2 or ATP6V1D and ATP6V1F and ATP6V1G2 and ATP6V1C2 and ATP6V1B1 and ATP6V1E1 and ATP6V1A and ATP6V1H or ATP6V1D and ATP6V1H and ATP6V1F and ATP6V1G2 and ATP6V1E1 and ATP6V1C1 and ATP6V1A and ATP6V1B2 or ATP6V1D and ATP6V1F and ATP6V1E2 and ATP6V1G1 and ATP6V1H and ATP6V1A and ATP6V1B2 and ATP6V1C1 or ATP6V1D and ATP6V1F and ATP6V1G2 and ATP6V1E2 and ATP6V1H and ATP6V1C1 and ATP6V1A and ATP6V1B2 or ATP6V1D and ATP6V1F and ATP6V1G2 and ATP6V1B1 and ATP6V1E2 and ATP6V1H and ATP6V1A and ATP6V1C1 or ATP6V1D and ATP6V1F and ATP6V1G2 and ATP6V1B1 and ATP6V1E2 and ATP6V1H and ATP6V1C1 and ATP6V1A or ATP6V1D and ATP6V1F and ATP6V1B1 and ATP6V1E2 and ATP6V1G3 and ATP6V1C1 and ATP6V1A and ATP6V1H or ATP6V1D and ATP6V1F and ATP6V1G2 and ATP6V1C2 and ATP6V1E1 and ATP6V1A and ATP6V1H and ATP6V1B2 or ATP6V1D and ATP6V1F and ATP6V1E2 and ATP6V1G1 and ATP6V1H and ATP6V1C1 and ATP6V1A and ATP6V1B2 or ATP6V1D and ATP6V1F and ATP6V1G3 and ATP6V1C2 and ATP6V1E2 and ATP6V1H and ATP6V1A and ATP6V1B2 or ATP6V1D and ATP6V1F and ATP6V1B1 and ATP6V1E2 and ATP6V1G1 and ATP6V1C1 and ATP6V1A and ATP6V1H or ATP6V1D and ATP6V1F and ATP6V1B1 and ATP6V1G1 and ATP6V1E1 and ATP6V1C1 and ATP6V1A and ATP6V1H or ATP6V1D and ATP6V1H and ATP6V1F and ATP6V1G2 and ATP6V1C2 and ATP6V1B1 and ATP6V1E1 and ATP6V1A or ATP6V1D and ATP6V1F and ATP6V1C2 and ATP6V1B1 and ATP6V1E2 and ATP6V1G1 and ATP6V1A and ATP6V1H or ATP6V1D and ATP6V1F and ATP6V1G3 and ATP6V1C2 and ATP6V1B1 and ATP6V1E1 and ATP6V1A and ATP6V1H or ATP6V1D and ATP6V1F and ATP6V1G2 and ATP6V1B1 and ATP6V1E1 and ATP6V1A and ATP6V1H and ATP6V1C1 or ATP6V1D and ATP6V1H and ATP6V1F and ATP6V1G2 and ATP6V1E1 and ATP6V1A and ATP6V1B2 and ATP6V1C1 or ATP6V1D and ATP6V1H and ATP6V1F and ATP6V1B1 and ATP6V1E2 and ATP6V1G3 and ATP6V1A and ATP6V1C1 or ATP6V1D and ATP6V1F and ATP6V1G2 and ATP6V1E2 and ATP6V1A and ATP6V1H and ATP6V1B2 and ATP6V1C1 or ATP6V1D and ATP6V1H and ATP6V1F and ATP6V1C2 and ATP6V1B1 and ATP6V1E2 and ATP6V1G3 and ATP6V1A or ATP6V1D and ATP6V1H and ATP6V1F and ATP6V1G3 and ATP6V1B1 and ATP6V1E2 and ATP6V1A and ATP6V1C1 or ATP6V1D and ATP6V1F and ATP6V1E2 and ATP6V1G3 and ATP6V1A and ATP6V1H and ATP6V1B2 and ATP6V1C1 or ATP6V1D and ATP6V1F and ATP6V1G2 and ATP6V1B1 and ATP6V1E2 and ATP6V1C1 and ATP6V1A and ATP6V1H or ATP6V1D and ATP6V1H and ATP6V1F and ATP6V1C2 and ATP6V1B1 and ATP6V1G3 and ATP6V1E1 and ATP6V1A or ATP6V1D and ATP6V1H and ATP6V1F and ATP6V1B1 and ATP6V1G1 and ATP6V1E1 and ATP6V1A and ATP6V1C1 or ATP6V1D and ATP6V1H and ATP6V1F and ATP6V1G3 and ATP6V1E1 and ATP6V1A and ATP6V1B2 and ATP6V1C1 or ATP6V1D and ATP6V1F and ATP6V1C2 and ATP6V1B1 and ATP6V1G1 and ATP6V1H and ATP6V1E1 and ATP6V1A or ATP6V1D and ATP6V1F and ATP6V1B1 and ATP6V1E2 and ATP6V1G3 and ATP6V1A and ATP6V1H and ATP6V1C1 or ATP6V1D and ATP6V1F and ATP6V1C2 and ATP6V1B1 and ATP6V1E2 and ATP6V1G3 and ATP6V1A and ATP6V1H or ATP6V1D and ATP6V1H and ATP6V1F and ATP6V1G3 and ATP6V1B1 and ATP6V1E1 and ATP6V1C1 and ATP6V1A or ATP6V1D and ATP6V1F and ATP6V1G2 and ATP6V1B1 and ATP6V1E1 and ATP6V1C1 and ATP6V1A and ATP6V1H or ATP6V1D and ATP6V1H and ATP6V1F and ATP6V1G2 and ATP6V1C2 and ATP6V1E1 and ATP6V1A and ATP6V1B2 or ATP6V1D and ATP6V1F and ATP6V1B1 and ATP6V1G3 and ATP6V1H and ATP6V1E1 and ATP6V1C1 and ATP6V1A)

13. Choline phosphate intracellular transport (CHOLPtl)
   Choline phosphate C5H13NO4P [lysosome] => Choline phosphate C5H13NO4P [cytosol]

14. Dihydrofolate reversible lysosomal transport (DHFtl)
   7,8-Dihydrofolate [lysosome] => 7,8-Dihydrofolate [cytosol]

15. Formaldehyde transport via diffusion (lysosomall) (FALDtly)
   Formaldehyde [lysosome] => Formaldehyde [cytosol]

16. Glucuronate transport into lysososme (GLCURtly)
   D-Glucuronate [lysosome] + H+ [lysosome] => D-Glucuronate [cytosol] + H+ [cytosol]
   Genes: SLC17A5

17. Glutamate transport, lysosomal (GLUt7l)
   glu-L [lysosome] => glu-L [cytosol]

18. Hydrogen peroxide lysosomal transport via diffusion (H2O2tly)
   Hydrogen peroxide [cytosol] => Hydrogen peroxide [lysosome]

19. H2O transport, lysosomal (H2Otly)
   H2O [cytosol] <=> H2O [lysosome]

20. Hyaluronan transport, extracellular to lysosome (HAtly), EC 3.2.1.35
   Hyaluronan [extracellular space] => Hyaluronan [lysosome]

21. Methanol transporter, lysosome (MEOHtly)
   Methanol [cytosol] => Methanol [lysosome]

22. Fatty acid intracellular transport (Rtotaltl)
   Rtotal c [lysosome] => Rtotal c [cytosol]

23. Sphingosine intracellular transport (SPHINGStl)
   Sphingosine cytosol [lysosome] => Sphingosine cytosol [cytosol]

24. Sphingomyelin intracellular transport (SPHMYLNtl)
   Sphingomyelin (homo sapiens) [cytosol] => Sphingomyelin (homo sapiens) [lysosome]

25. 5,6,7,8-Tetrahydrofolate transport, diffusion, lysosomal (THFtl)
   5,6,7,8-Tetrahydrofolate [lysosome] => 5,6,7,8-Tetrahydrofolate [cytosol]